One subsystem of AGORA2 Escherichia coli PA41, a genome-scale metabolic model of Escherichia coli PA41, version 2.01: 77 reactions and 47 genes.

1. 2,3-Cyclic UMP 3-nucleotidohydrolase, EC 3.1.4.16
   2,3-cyclic UMP(1-) + H2O => 3-UMP(2-) + H+  (cytosol)
   Genes: BF00_RS01380

2. 2,3-Cyclic CMP 3-nucleotidohydrolase, EC 3.1.4.16
   2,3-Cyclic CMP + H2O => 3-cmp + H+  (cytosol)
   Genes: BF00_RS01380

3. 2,3-Cyclic AMP 3-nucleotidohydrolase, EC 3.1.4.16
   2,3-Cyclic AMP + H2O => 3-AMP(2-) + H+  (cytosol)
   Genes: BF00_RS01380

4. 2,3-Cyclic GMP 3-nucleotidohydrolase, EC 3.1.4.16
   2,3-Cyclic GMP + H2O => 3-GMP + H+  (cytosol)
   Genes: BF00_RS01380

5. Adenylate Kinase, EC 2.7.4.3
   AMP + ATP <=> 2 ADP  (cytosol)
   Genes: 1005509.3.626_17.peg

6. adenylate kinase (Inorganic triphosphate), EC 2.7.4.3
   AMP + triphosphate(5-) <=> ADP + Diphosphate  (cytosol)
   Genes: BF00_RS22605

7. Adentylate Kinase (GTP), EC 2.7.4.10, 2.7.4.4
   AMP + GTP <=> ADP + GDP  (cytosol)
   Genes: 1005509.3.626_17.peg

8. Adenylate Cyclase, EC 4.6.1.1
   ATP => 3,5-cyclic AMP(1-) + Diphosphate  (cytosol)
   Genes: (BF00_RS07305 or BF00_RS03455) or (BF00_RS07305 or BF00_RS03455)

9. ADPribose Diphosphatase, EC 3.6.1.13
   ADPribose + H2O => AMP + 2 H+ + alpha-D-Ribose 5-phosphate  (cytosol)
   Genes: BF00_RS07365

10. AMP nucleosidase, EC 3.2.2.4
   AMP + H2O => Adenine + alpha-D-Ribose 5-phosphate  (cytosol)
   Genes: BF00_RS13105

11. adenine deaminase, EC 3.5.4.2
   Adenine + H2O + H+ => Hypoxanthine + Ammonium  (cytosol)
   Genes: BF00_RS04115

12. hypoxanthine dehydrogenase, EC 1.17.1.4
   H2O + Hypoxanthine + NAD+ => H+ + NADH + Xanthine  (cytosol)
   Genes: BF00_RS23610 or BF00_RS08180 or BF00_RS08175 or BF00_RS08170

13. Purine-Nucleoside Phosphorylase (Xanthosine), EC 2.4.2.-, 2.4.2.1
   phosphate + xanthosine <=> alpha-D-Ribose 1-phosphate + Xanthine  (cytosol)
   Genes: BF00_RS00420

14. Purine-Nucleoside Phosphorylase (Adenosine), EC 2.4.2.1
   Adenosine + phosphate <=> Adenine + alpha-D-Ribose 1-phosphate  (cytosol)
   Genes: BF00_RS00420

15. Ap4A hydrolase, EC 3.6.1.41
   P(1),P(4)-bis(5-adenosyl) tetraphosphate(4-) + H2O => 2 ADP + 2 H+  (cytosol)
   Genes: BF00_RS24990

16. 3, 5-Bisphosphate Nucleotidase, EC 3.1.3.7, 3.1.3.97
   H2O + adenosine 3,5-bismonophosphate(4-) => AMP + phosphate  (cytosol)
   Genes: BF00_RS01375

17. ATPcytidine 5-Phosphotransferase, EC 2.7.1.213, 2.7.1.48
   ATP + Cytidine => ADP + CMP + H+  (cytosol)
   Genes: BF00_RS12435

18. cytidine kinase (GTP), EC 2.7.1.213, 2.7.1.48
   Cytidine + GTP => CMP + GDP + H+  (cytosol)
   Genes: BF00_RS12435

19. Cytidylate Kinase (CMP), EC 2.7.4.14, 2.7.4.25
   ATP + CMP <=> ADP + CDP  (cytosol)
   Genes: BF00_RS20355

20. adenylate kinase (CTP)
   AMP + CTP <=> ADP + CDP  (cytosol)
   Genes: 1005509.3.626_17.peg

21. Nucleoside-Diphosphate Kinase (ATP:CDP), EC 2.7.4.6
   ATP + CDP <=> ADP + CTP  (cytosol)
   Genes: BF00_RS09795

22. dCTP deaminase, EC 3.5.4.13
   CTP + H2O + H+ => Ammonium + UTP  (cytosol)
   Genes: BF00_RS12440

23. CTP Synthase (NH3), EC 6.3.4.2
   ATP + Ammonium + UTP => ADP + CTP + 2 H+ + phosphate  (cytosol)
   Genes: BF00_RS08640

24. ribonucleoside-triphosphate reductase (CTP), EC 1.17.4.2
   CTP + Reduced thioredoxin => dCTP + H2O + Oxidized thioredoxin  (cytosol)
   Genes: BF00_RS01265

25. adenylate kinase (dCTP)
   AMP + dCTP <=> ADP + dCDP  (cytosol)
   Genes: 1005509.3.626_17.peg

26. Cytidylate Kinase (dCMP), EC 2.7.4.13, 2.7.4.14, 2.7.4.25
   ATP + dCMP <=> ADP + dCDP  (cytosol)
   Genes: BF00_RS20355

27. Nucleoside-Diphosphate Kinase (ATP:dCDP), EC 2.7.4.6
   ATP + dCDP <=> ADP + dCTP  (cytosol)
   Genes: BF00_RS09795

28. dCTP deaminase, EC 3.5.4.13
   dCTP + H2O + H+ => dUTP + Ammonium  (cytosol)
   Genes: BF00_RS12440

29. adenylate kinase (dUTP)
   AMP + dUTP <=> ADP + dUDP  (cytosol)
   Genes: 1005509.3.626_17.peg

30. Nucleoside-Diphosphate Kinase (ATP:dUDP), EC 2.7.4.6
   ATP + dUDP <=> ADP + dUTP  (cytosol)
   Genes: BF00_RS09795

31. UTPcytidine 5-phosphotransferase, EC 2.7.1.48
   Cytidine + UTP => CMP + H+ + UDP  (cytosol)
   Genes: BF00_RS12435

32. Nucleoside-Diphosphate Kinase (ATP:UDP), EC 2.7.4.6
   ATP + UDP <=> ADP + UTP  (cytosol)
   Genes: 1005509.3.3298_16.peg

33. ribonucleoside-triphosphate reductase (UTP), EC 1.17.4.2
   Reduced thioredoxin + UTP => dUTP + H2O + Oxidized thioredoxin  (cytosol)
   Genes: BF00_RS01265

34. Uridine triphosphate:AMP phosphotransferase, EC 2.7.4.10
   AMP + UTP <=> ADP + UDP  (cytosol)
   Genes: 1005509.3.626_17.peg

35. Ribonucleoside-Diphosphate Reductase (CDP), EC 1.17.4.1
   CDP + Reduced thioredoxin => dCDP + H2O + Oxidized thioredoxin  (cytosol)
   Genes: BF00_RS11395 or (BF00_RS09160 and BF00_RS09155 and BF00_RS09150) or BF00_RS11400

36. Deoxyguanylate Kinase (dGMP:ATP), EC 2.7.4.12, 2.7.4.13, 2.7.4.8
   ATP + dGMP <=> ADP + dGDP  (cytosol)
   Genes: BF00_RS04380 or BF00_RS01960

37. adenylate kinase (dGTP)
   AMP + dGTP <=> ADP + dGDP  (cytosol)
   Genes: 1005509.3.626_17.peg

38. Nucleoside-Diphosphate Kinase (ATP:dGDP), EC 2.7.4.6
   ATP + dGDP <=> ADP + dGTP  (cytosol)
   Genes: BF00_RS09795

39. Deoxyuridine Kinase (ATP:Deoxyuridine), EC 2.7.1.145, 2.7.1.21
   ATP + Deoxyuridine => ADP + dUMP + H+  (cytosol)
   Genes: BF00_RS17325

40. Thymidylate Synthase, EC 2.1.1.45
   dUMP + 5,10-Methylenetetrahydrofolate => 7,8-Dihydrofolate + dTMP  (cytosol)
   Genes: 1005509.3.3607_20.peg

41. DTMP Kinase, EC 2.7.4.12, 2.7.4.13, 2.7.4.9
   ATP + dTMP => ADP + dTDP  (cytosol)
   Genes: BF00_RS18505

42. adenylate kinase (dTTP)
   AMP + dTTP <=> ADP + dTDP  (cytosol)
   Genes: 1005509.3.626_17.peg

43. Nucleoside-Diphosphate Kinase (ATP:dTDP), EC 2.7.4.6
   ATP + dTDP <=> ADP + dTTP  (cytosol)
   Genes: BF00_RS09795

44. Deoxyuridine Phosphorylase, EC 2.4.2.1, 2.4.2.2, 2.4.2.3, 2.4.2.4
   Deoxyuridine + phosphate <=> 2-Deoxy-D-ribose 1-phosphate + uracil  (cytosol)
   Genes: BF00_RS00420

45. guanosine-5-triphosphate,3-diphosphate diphosphatase, EC 3.6.1.40
   Guanosine 3-diphosphate 5-triphosphate + H2O => H+ + phosphate + Guanosine 3,5-bis(diphosphate)  (cytosol)
   Genes: BF00_RS03595

46. guanosine-3,5-bis(diphosphate) 3-diphosphatase, EC 3.1.7.2
   H2O + Guanosine 3,5-bis(diphosphate) => GDP + Diphosphate  (cytosol)
   Genes: BF00_RS08620 or BF00_RS04370

47. Inosine hydrolase, EC 3.2.2.8
   H2O + Inosine => Hypoxanthine + D-ribose  (cytosol)
   Genes: BF00_RS25100 or BF00_RS11710

48. Nucleoside-Diphosphate Kinase (ATP:GDP), EC 2.7.4.6
   ATP + GDP <=> ADP + GTP  (cytosol)
   Genes: BF00_RS09795

49. 5-Nucleotidase (dAMP), EC 3.1.3.5, 3.1.3.89
   dAMP(2-) + H2O => 2-deoxyadenosine + phosphate  (cytosol)
   Genes: BF00_RS22575

50. Deoxyadenosine Deaminase, EC 3.5.4.4
   2-deoxyadenosine + H2O + H+ => Deoxyinosine + Ammonium  (cytosol)
   Genes: BF00_RS15045

51. 5-Nucleotidase (AMP), EC 3.1.3.5
   AMP + H2O => Adenosine + phosphate  (cytosol)
   Genes: BF00_RS22575

52. 5-Nucleotidase (dGMP), EC 3.1.3.5, 3.1.3.89
   dGMP + H2O => Deoxyguanosine + phosphate  (cytosol)
   Genes: BF00_RS22575

53. Ribonucleoside-Diphosphate Reductase (ADP), EC 1.17.4.1
   ADP + Reduced thioredoxin => dADP + H2O + Oxidized thioredoxin  (cytosol)
   Genes: BF00_RS11395 or (BF00_RS09150 and BF00_RS09160 and BF00_RS09155) or BF00_RS11400

54. adenylate kinase (dATP)
   AMP + dATP <=> ADP + dADP  (cytosol)
   Genes: 1005509.3.626_17.peg

55. guanylate kinase (GMPdATP), EC 2.7.4.8
   dATP + GMP <=> dADP + GDP  (cytosol)
   Genes: BF00_RS04380 or BF00_RS01960

56. Nucleoside-Diphosphate Kinase (ATP:dADP), EC 2.7.4.6
   ATP + dADP <=> ADP + dATP  (cytosol)
   Genes: BF00_RS09795

57. ATP:AMP Phosphotransferase Ec:2.7.4.11
   ATP + dAMP(2-) <=> ADP + dADP  (cytosol)
   Genes: BF00_RS22605

58. Ribonucleoside-Diphosphate Reductase (GDP), EC 1.17.4.1
   GDP + Reduced thioredoxin => dGDP + H2O + Oxidized thioredoxin  (cytosol)
   Genes: BF00_RS11395 or (BF00_RS09160 and BF00_RS09155 and BF00_RS09150) or BF00_RS11400

59. Ribonucleoside-Diphosphate Reductase (UDP), EC 1.17.4.1
   Reduced thioredoxin + UDP => dUDP + H2O + Oxidized thioredoxin  (cytosol)
   Genes: BF00_RS11395 or (BF00_RS09160 and BF00_RS09155 and BF00_RS09150) or BF00_RS11400

60. ribonucleoside-triphosphate reductase (ATP), EC 1.17.4.2
   ATP + Reduced thioredoxin => dATP + H2O + Oxidized thioredoxin  (cytosol)
   Genes: BF00_RS01265

61. ribonucleoside-triphosphate reductase (GTP), EC 1.17.4.2
   GTP + Reduced thioredoxin => dGTP + H2O + Oxidized thioredoxin  (cytosol)
   Genes: BF00_RS01265

62. Sulfate Adenylyltransferase, EC 2.7.7.4
   ATP + H+ + sulfate => 5-adenylyl sulfate(2-) + Diphosphate  (cytosol)
   Genes: 1005509.3.3523_9.peg or 1005509.3.3524_10.peg

63. Adenylyl-Sulfate Kinase, EC 2.7.1.25
   5-adenylyl sulfate(2-) + ATP => ADP + H+ + Phosphoadenosine phosphosulfate  (cytosol)
   Genes: 1005509.3.3522.peg

64. Thymidine Kinase (ATP:Thymidine), EC 2.7.1.145, 2.7.1.21
   ATP + Thymidine => ADP + dTMP + H+  (cytosol)
   Genes: BF00_RS17325

65. UMP Kinase, EC 2.7.4.14, 2.7.4.22, 2.7.4.4
   ATP + UMP <=> ADP + UDP  (cytosol)

66. Adenylosuccinate Synthase, EC 6.3.4.4
   L-aspartate + GTP + IMP => N6-(1,2-Dicarboxyethyl)-AMP + GDP + 2 H+ + phosphate  (cytosol)
   Genes: 1005509.3.5076.peg

67. ITPcytidine 5-phosphotransferase, EC 2.7.4.14
   Cytidine + ITP(3-) => CMP + H+ + IDP(3-)  (cytosol)
   Genes: BF00_RS20355

68. Nucleoside-Diphosphate Kinase (ATP:IDP), EC 2.7.4.6
   ATP + IDP(3-) <=> ADP + ITP(3-)  (cytosol)
   Genes: BF00_RS09795

69. Guanylate Kinase (GMP:ATP), EC 2.7.4.8
   ATP + GMP <=> ADP + GDP  (cytosol)
   Genes: BF00_RS04380 or BF00_RS01960

70. GMP Reductase, EC 1.7.1.7
   GMP + 2 H+ + NADPH => IMP + NADP+ + Ammonium  (cytosol)
   Genes: 1005509.3.170.peg

71. IMP Dehydrogenase, EC 1.1.1.205
   H2O + IMP + NAD+ => H+ + NADH + Xanthosine 5-phosphate  (cytosol)
   Genes: 1005509.3.3286_19.peg

72. GMP Synthase, EC 6.3.5.2
   ATP + L-glutamine + H2O + Xanthosine 5-phosphate => AMP + L-glutamate + GMP + 2 H+ + Diphosphate  (cytosol)
   Genes: 1005509.3.3287_17.peg

73. 5-Nucleotidase (GMP), EC 3.1.3.5
   GMP + H2O => Guanosine + phosphate  (cytosol)
   Genes: BF00_RS22575

74. Guanosine ribohydrolase, EC 3.2.2.1
   Guanosine + H2O => Guanine + D-ribose  (cytosol)
   Genes: BF00_RS25100 or BF00_RS11710

75. guanosine kinase, EC 2.7.1.73
   ATP + Guanosine => ADP + GMP + H+  (cytosol)
   Genes: BF00_RS22590

76. 5-Nucleotidase (XMP), EC 3.1.3.5
   H2O + Xanthosine 5-phosphate => phosphate + xanthosine  (cytosol)
   Genes: BF00_RS22575

77. Xanthosine hydrolase, EC 3.2.2.8
   H2O + xanthosine => D-ribose + Xanthine  (cytosol)
   Genes: BF00_RS11710 or BF00_RS25100

Subsystem: Nucleotide interconversion